One subsystem of bin8.mdl (vicru93/Community-scale-metabolic-modelling-in-AD), a genome-scale metabolic model of an organism or community that the file does not name: 19 reactions and 55 genes.
The model file names no subsystems; reactions are grouped by the subsystem or pathway that their identifiers have in BiGG, VMH, KEGG or MetaCyc, so a group may be only a fragment of its pathway.

reaction | equation | compartment | EC | gene rule | PMID
D-galactose transport via ABC system | H2O [cytosol] + ATP [cytosol] + Galactose [extracellular space] → ADP [cytosol] + Phosphate [cytosol] + H+ [cytosol] + Galactose [cytosol] | several | - | bin8_IDBA_re-assembly_contigs.fa_assembly.RAST.CDS.906 and bin8_IDBA_re-assembly_contigs.fa_assembly.RAST.CDS.906_mRNA | -
ATP phosphohydrolase (glycerol-3-phosphate-importing) | H2O [cytosol] + ATP [cytosol] + Glycerol-3-phosphate [extracellular space] → ADP [cytosol] + Phosphate [cytosol] + H+ [cytosol] + Glycerol-3-phosphate [cytosol] | several | 3.6.3.20 | bin8_IDBA_re-assembly_contigs.fa_assembly.RAST.CDS.1994 | -
nonpolar-amino-acid-transporting ATPase | H2O [cytosol] + ATP [cytosol] + L-Leucine [extracellular space] → ADP [cytosol] + Phosphate [cytosol] + H+ [cytosol] + L-Leucine [cytosol] | several | 3.6.3.22 | bin8_IDBA_re-assembly_contigs.fa_assembly.RAST.CDS.1687_mRNA and bin8_IDBA_re-assembly_contigs.fa_assembly.RAST.CDS.848_mRNA and bin8_IDBA_re-assembly_contigs.fa_assembly.RAST.CDS.434_mRNA and bin8_IDBA_re-assembly_contigs.fa_assembly.RAST.CDS.1687 and bin8_IDBA_re-assembly_contigs.fa_assembly.RAST.CDS.1572_mRNA and bin8_IDBA_re-assembly_contigs.fa_assembly.RAST.CDS.1572 and bin8_IDBA_re-assembly_contigs.fa_assembly.RAST.CDS.418_mRNA and bin8_IDBA_re-assembly_contigs.fa_assembly.RAST.CDS.1401_mRNA and bin8_IDBA_re-assembly_contigs.fa_assembly.RAST.CDS.1402_mRNA and bin8_IDBA_re-assembly_contigs.fa_assembly.RAST.CDS.849_mRNA and bin8_IDBA_re-assembly_contigs.fa_assembly.RAST.CDS.1570_mRNA and bin8_IDBA_re-assembly_contigs.fa_assembly.RAST.CDS.1879_mRNA and bin8_IDBA_re-assembly_contigs.fa_assembly.RAST.CDS.1571_mRNA and bin8_IDBA_re-assembly_contigs.fa_assembly.RAST.CDS.418 and bin8_IDBA_re-assembly_contigs.fa_assembly.RAST.CDS.1570 and bin8_IDBA_re-assembly_contigs.fa_assembly.RAST.CDS.1571 and bin8_IDBA_re-assembly_contigs.fa_assembly.RAST.CDS.138_mRNA and bin8_IDBA_re-assembly_contigs.fa_assembly.RAST.CDS.434 and bin8_IDBA_re-assembly_contigs.fa_assembly.RAST.CDS.1401 and bin8_IDBA_re-assembly_contigs.fa_assembly.RAST.CDS.1402 and bin8_IDBA_re-assembly_contigs.fa_assembly.RAST.CDS.138 and bin8_IDBA_re-assembly_contigs.fa_assembly.RAST.CDS.848 and bin8_IDBA_re-assembly_contigs.fa_assembly.RAST.CDS.1879 and bin8_IDBA_re-assembly_contigs.fa_assembly.RAST.CDS.849 | -
maltose transport via PEP:Pyr PTS | Phosphoenolpyruvate [cytosol] + Maltose [extracellular space] ⇌ Pyruvate [cytosol] + maltose-6-phosphate [cytosol] | several | - | bin8_IDBA_re-assembly_contigs.fa_assembly.RAST.CDS.885 and bin8_IDBA_re-assembly_contigs.fa_assembly.RAST.CDS.324_mRNA and bin8_IDBA_re-assembly_contigs.fa_assembly.RAST.CDS.885_mRNA and bin8_IDBA_re-assembly_contigs.fa_assembly.RAST.CDS.324 | -
sucrose transport via PEP:Pyr PTS | Phosphoenolpyruvate [cytosol] + Sucrose [extracellular space] ⇌ Pyruvate [cytosol] + 6-Phosphosucrose [cytosol] | several | - | bin8_IDBA_re-assembly_contigs.fa_assembly.RAST.CDS.885 and bin8_IDBA_re-assembly_contigs.fa_assembly.RAST.CDS.324_mRNA and bin8_IDBA_re-assembly_contigs.fa_assembly.RAST.CDS.885_mRNA and bin8_IDBA_re-assembly_contigs.fa_assembly.RAST.CDS.324 | -
arbutin transport via PEP:Pyr PTS | Phosphoenolpyruvate [cytosol] + Ursin [extracellular space] ⇌ Pyruvate [cytosol] + Arbutin-6P [cytosol] | several | - | bin8_IDBA_re-assembly_contigs.fa_assembly.RAST.CDS.885 and bin8_IDBA_re-assembly_contigs.fa_assembly.RAST.CDS.324_mRNA and bin8_IDBA_re-assembly_contigs.fa_assembly.RAST.CDS.885_mRNA and bin8_IDBA_re-assembly_contigs.fa_assembly.RAST.CDS.324 | -
D-mannose transport via PEP:Pyr PTS | Phosphoenolpyruvate [cytosol] + D-Mannose [extracellular space] ⇌ Pyruvate [cytosol] + D-mannose-6-phosphate [cytosol] | several | - | bin8_IDBA_re-assembly_contigs.fa_assembly.RAST.CDS.885 and bin8_IDBA_re-assembly_contigs.fa_assembly.RAST.CDS.324_mRNA and bin8_IDBA_re-assembly_contigs.fa_assembly.RAST.CDS.885_mRNA and bin8_IDBA_re-assembly_contigs.fa_assembly.RAST.CDS.324 | -
trehalose transport via PEP:Pyr PTS | Phosphoenolpyruvate [cytosol] + TRHL [extracellular space] ⇌ Pyruvate [cytosol] + Trehalose 6-phosphate [cytosol] | several | - | bin8_IDBA_re-assembly_contigs.fa_assembly.RAST.CDS.885 and bin8_IDBA_re-assembly_contigs.fa_assembly.RAST.CDS.324_mRNA and bin8_IDBA_re-assembly_contigs.fa_assembly.RAST.CDS.885_mRNA and bin8_IDBA_re-assembly_contigs.fa_assembly.RAST.CDS.324 | -
Xanthine ion-coupled transport | H+ [extracellular space] + XAN [extracellular space] ⇌ H+ [cytosol] + XAN [cytosol] | several | 2.A.40.-.- | bin8_IDBA_re-assembly_contigs.fa_assembly.RAST.CDS.210 and bin8_IDBA_re-assembly_contigs.fa_assembly.RAST.CDS.210_mRNA | -
Glycine betaine transport via ABC system | H2O [cytosol] + ATP [cytosol] + BET [extracellular space] → ADP [cytosol] + Phosphate [cytosol] + H+ [cytosol] + BET [cytosol] | several | 3.A.1.12.- | bin8_IDBA_re-assembly_contigs.fa_assembly.RAST.CDS.1526 | -
nonpolar-amino-acid-transporting ATPase | H2O [cytosol] + ATP [cytosol] + L-Proline [extracellular space] → ADP [cytosol] + Phosphate [cytosol] + H+ [cytosol] + L-Proline [cytosol] | several | 3.6.3.22 | bin8_IDBA_re-assembly_contigs.fa_assembly.RAST.CDS.1526 | -
D-glucose transport via PEP:Pyr PTS | D-Glucose [extracellular space] + Phosphoenolpyruvate [cytosol] → Pyruvate [cytosol] + D-glucose-6-phosphate [cytosol] | several | - | bin8_IDBA_re-assembly_contigs.fa_assembly.RAST.CDS.1808 and bin8_IDBA_re-assembly_contigs.fa_assembly.RAST.CDS.1808_mRNA and bin8_IDBA_re-assembly_contigs.fa_assembly.RAST.CDS.885 and bin8_IDBA_re-assembly_contigs.fa_assembly.RAST.CDS.324_mRNA and bin8_IDBA_re-assembly_contigs.fa_assembly.RAST.CDS.885_mRNA and bin8_IDBA_re-assembly_contigs.fa_assembly.RAST.CDS.324 | -
monosaccharide-transporting ATPase | H2O [cytosol] + ATP [cytosol] + D-Ribose [extracellular space] → ADP [cytosol] + Phosphate [cytosol] + H+ [cytosol] + D-Ribose [cytosol] | several | 3.6.3.17 | bin8_IDBA_re-assembly_contigs.fa_assembly.RAST.CDS.2068 and bin8_IDBA_re-assembly_contigs.fa_assembly.RAST.CDS.995 and bin8_IDBA_re-assembly_contigs.fa_assembly.RAST.CDS.618 and bin8_IDBA_re-assembly_contigs.fa_assembly.RAST.CDS.2068_mRNA and bin8_IDBA_re-assembly_contigs.fa_assembly.RAST.CDS.1653 and bin8_IDBA_re-assembly_contigs.fa_assembly.RAST.CDS.1269_mRNA and bin8_IDBA_re-assembly_contigs.fa_assembly.RAST.CDS.1653_mRNA and bin8_IDBA_re-assembly_contigs.fa_assembly.RAST.CDS.532_mRNA and bin8_IDBA_re-assembly_contigs.fa_assembly.RAST.CDS.1413_mRNA and bin8_IDBA_re-assembly_contigs.fa_assembly.RAST.CDS.1413 and bin8_IDBA_re-assembly_contigs.fa_assembly.RAST.CDS.995_mRNA and bin8_IDBA_re-assembly_contigs.fa_assembly.RAST.CDS.532 and bin8_IDBA_re-assembly_contigs.fa_assembly.RAST.CDS.1269 and bin8_IDBA_re-assembly_contigs.fa_assembly.RAST.CDS.618_mRNA | -
Adenosylcobalamin transport via ABC system (periplasm) | H2O [cytosol] + ATP [cytosol] + Calomide [extracellular space] → ADP [cytosol] + Phosphate [cytosol] + H+ [cytosol] + Calomide [cytosol] | several | 3.6.3.33 | bin8_IDBA_re-assembly_contigs.fa_assembly.RAST.CDS.292_mRNA and bin8_IDBA_re-assembly_contigs.fa_assembly.RAST.CDS.292 | -
D-alanyl-D-alanine (DalaDala) transport via ABC system (periplasm) | H2O [cytosol] + ATP [cytosol] + Ala-Ala [extracellular space] → ADP [cytosol] + Phosphate [cytosol] + H+ [cytosol] + Ala-Ala [cytosol] | several | 3.6.3.23 | bin8_IDBA_re-assembly_contigs.fa_assembly.RAST.CDS.1517 and bin8_IDBA_re-assembly_contigs.fa_assembly.RAST.CDS.1583 and bin8_IDBA_re-assembly_contigs.fa_assembly.RAST.CDS.1583_mRNA | -
Cob(1)alamin transport via ABC system (periplasm) | H2O [cytosol] + ATP [cytosol] + Cbl [extracellular space] → ADP [cytosol] + Phosphate [cytosol] + H+ [cytosol] + Cbl [cytosol] | several | 3.6.3.33 | bin8_IDBA_re-assembly_contigs.fa_assembly.RAST.CDS.292_mRNA and bin8_IDBA_re-assembly_contigs.fa_assembly.RAST.CDS.292 | -
acetate reversible transport via proton symport | Acetate [extracellular space] + H+ [extracellular space] ⇌ Acetate [cytosol] + H+ [cytosol] | several | 2.A.1.13.- | - | -
(R)-Propane-1,2-diol transport via diffusion (extracellular to periplasm) | (R)-1,2-Propanediol [cytosol] ⇌ (R)-1,2-Propanediol [extracellular space] | several | - | - | -
THRt2 | H+ [extracellular space] + L-Threonine [extracellular space] → H+ [cytosol] + L-Threonine [cytosol] | several | - | - | -

Subsystem: Transport, Inner Membrane